Ribosome - Enterobacteriaceae endosymbiont of Macroplea mutica
KEGG pathway eem03010
Organism: Enterobacteriaceae endosymbiont of Macroplea mutica (Prokaryotes > Bacteria > Enterobacteria > unclassified Enterobacteriaceae)
Projected from a reference pathway through KEGG orthologs, so not all of it need apply to this organism.
Only part of this genome's gene assignments is listed here.
Class: Genetic Information Processing > Translation

Genes
- rplA (GJT87_01635): large subunit ribosomal protein L1 [K02863]
- rplJ (GJT87_01630): large subunit ribosomal protein L10 [K02864]
- rplK (GJT87_01640): large subunit ribosomal protein L11 [K02867]
- rplM (GJT87_02230): large subunit ribosomal protein L13 [K02871]
- rplN (GJT87_01355): large subunit ribosomal protein L14 [K02874]
- rplO (GJT87_01310): large subunit ribosomal protein L15 [K02876]
- rplP (GJT87_01370): large subunit ribosomal protein L16 [K02878]
- rplQ (GJT87_01275): large subunit ribosomal protein L17 [K02879]
- rplR (GJT87_01325): large subunit ribosomal protein L18 [K02881]
- rplS (GJT87_02065): large subunit ribosomal protein L19 [K02884]
- rplB (GJT87_01390): large subunit ribosomal protein L2 [K02886]
- rplT (GJT87_00540): large subunit ribosomal protein L20 [K02887]
- rplU (GJT87_02245): large subunit ribosomal protein L21 [K02888]
- rplV (GJT87_01380): large subunit ribosomal protein L22 [K02890]
- rplW (GJT87_01395): large subunit ribosomal protein L23 [K02892]
- rplX (GJT87_01350): large subunit ribosomal protein L24 [K02895]
- rplY (GJT87_00290): large subunit ribosomal protein L25 [K02897]
- rpmA (GJT87_02250): large subunit ribosomal protein L27 [K02899]
- rpmB (GJT87_02000): large subunit ribosomal protein L28 [K02902]
- rpmC (GJT87_01365): large subunit ribosomal protein L29 [K02904]
- rplC (GJT87_01405): large subunit ribosomal protein L3 [K02906]
- rpmD (GJT87_01315): large subunit ribosomal protein L30 [K02907]
- rpmE (GJT87_02010): large subunit ribosomal protein L31 [K02909]
- rpmF (GJT87_00395): large subunit ribosomal protein L32 [K02911]
- rpmG (GJT87_02005): large subunit ribosomal protein L33 [K02913]
- rpmH (GJT87_02170): large subunit ribosomal protein L34 [K02914]
- rpmI (GJT87_00535): large subunit ribosomal protein L35 [K02916]
- rpmJ (GJT87_01300): large subunit ribosomal protein L36 [K02919]
- rplD (GJT87_01400): large subunit ribosomal protein L4 [K02926]
- rplE (GJT87_01345): large subunit ribosomal protein L5 [K02931]
- rplF (GJT87_01330): large subunit ribosomal protein L6 [K02933]
- rplL (GJT87_01625): large subunit ribosomal protein L7/L12 [K02935]
- rplI (GJT87_01715): large subunit ribosomal protein L9 [K02939]
- rpsA (GJT87_01470): small subunit ribosomal protein S1 [K02945]
- rpsJ (GJT87_01410): small subunit ribosomal protein S10 [K02946]
- rpsK (GJT87_01290): small subunit ribosomal protein S11 [K02948]
- rpsL (GJT87_01670): small subunit ribosomal protein S12 [K02950]
- rpsM (GJT87_01295): small subunit ribosomal protein S13 [K02952]
- rpsN (GJT87_01340): small subunit ribosomal protein S14 [K02954]
- rpsO (GJT87_01560): small subunit ribosomal protein S15 [K02956]
- rpsP (GJT87_02050): small subunit ribosomal protein S16 [K02959]
- rpsQ (GJT87_01360): small subunit ribosomal protein S17 [K02961]
- rpsR (GJT87_01710): small subunit ribosomal protein S18 [K02963]
- rpsS (GJT87_01385): small subunit ribosomal protein S19 [K02965]
- rpsB (GJT87_01170): small subunit ribosomal protein S2 [K02967]
- rpsT (GJT87_00305): small subunit ribosomal protein S20 [K02968]
- rpsU (GJT87_01190): small subunit ribosomal protein S21 [K02970]
- rpsC (GJT87_01375): small subunit ribosomal protein S3 [K02982]
- rpsD (GJT87_01285): small subunit ribosomal protein S4 [K02986]
- rpsE (GJT87_01320): small subunit ribosomal protein S5 [K02988]
- rpsF (GJT87_01705): small subunit ribosomal protein S6 [K02990]
- rpsG (GJT87_01665): small subunit ribosomal protein S7 [K02992]
- rpsH (GJT87_01335): small subunit ribosomal protein S8 [K02994]
- rpsI (GJT87_02235): small subunit ribosomal protein S9 [K02996]
